One subsystem of model_lp12 (SystemsBioinformatics/pub-data), a genome-scale metabolic model of Lactiplantibacillus plantarum WCFS1: 18 reactions and 26 genes.

1. R00713 (Succinatesemialdehyde+NAD++H2O<=>Succinate+NADH+H+)
   Succinate semialdehyde + NAD+ + H2O <=> Succinate + H+ + NADH  (C 00001)
   Genes: lp_3092

2. R00714 (Succinatesemialdehyde+NADP++H2O<=>Succinate+NADPH+H+)
   Succinate semialdehyde + H2O + NADP+ <=> Succinate + NADPH + H+  (C 00001)
   Genes: lp_3092

3. R01083 (N6-(1,2-Dicarboxyethyl)-AMP<=>Fumarate+AMP)
   N6-(1,2-Dicarboxyethyl)-AMP <=> Fumarate + AMP  (C 00001)
   Genes: lp_3269

4. R00490 (L-Aspartate<=>Fumarate+Ammonia)
   L-Aspartate <=> Fumarate + Ammonia  (C 00001)
   Genes: lp_2830

5. R01086 (N-(L-Arginino)succinate<=>Fumarate+L-Arginine)
   N-(L-Arginino)succinate <=> Fumarate + L-Arginine  (C 00001)
   Genes: lp_0776

6. R01072 (5-Phosphoribosylamine+Diphosphate+L-Glutamate<=>L-Glutamine+5-Phospho-alpha-D-ribose1-diphosphate+H2O)
   5-Phosphoribosylamine + L-Glutamate + Diphosphate <=> L-Glutamine + 5-Phospho-alpha-D-ribose 1-diphosphate + H2O  (C 00001)
   Genes: lp_2723

7. R00768 (L-Glutamine+D-Fructose6-phosphate<=>L-Glutamate+D-Glucosamine6-phosphate)
   D-Fructose 6-phosphate + L-Glutamine <=> L-Glutamate + D-Glucosamine 6-phosphate  (C 00001)
   Genes: lp_3335 or lp_0822

8. R00248 (L-Glutamate+NADP++H2O<=>2-Oxoglutarate+Ammonia+NADPH+H+)
   L-Glutamate + H2O + NADP+ <=> Ammonia + 2-Oxoglutarate + NADPH + H+  (C 00001)
   Genes: lp_1169

9. R00253 (ATP+L-Glutamate+Ammonia<=>ADP+Orthophosphate+L-Glutamine)
   Ammonia + L-Glutamate + ATP <=> L-Glutamine + ADP + Orthophosphate  (C 00001)
   Genes: lp_1581

10. R00575 (2ATP+L-Glutamine+HCO3-+H2O<=>2ADP+Orthophosphate+L-Glutamate+Carbamoylphosphate)
   L-Glutamine + HCO3- + H2O + 2 ATP <=> L-Glutamate + 2 ADP + Carbamoyl phosphate + Orthophosphate  (C 00001)
   Genes: lp_2701 or lp_2700 or lp_0527 or lp_1783 or lp_0526 or lp_1784

11. R00578 (ATP+L-Aspartate+L-Glutamine+H2O<=>AMP+Diphosphate+L-Asparagine+L-Glutamate)
   L-Glutamine + L-Aspartate + H2O + ATP <=> L-Asparagine + L-Glutamate + AMP + Diphosphate  (C 00001)
   Genes: lp_0980 or lp_3085

12. R00256 (L-Glutamine+H2O<=>L-Glutamate+Ammonia)
   L-Glutamine + H2O <=> Ammonia + L-Glutamate  (C 00001)
   Genes: lp_2725 or lp_2701 or lp_0526 or lp_3085 or lp_0527 or lp_0481 or lp_0980 or lp_0073 or lp_2700 or lp_1784 or lp_1783

13. R00261 (L-Glutamate<=>4-Aminobutanoate+CO2)
   L-Glutamate <=> 4-Aminobutanoate + CO2  (C 00001)
   Genes: lp_3420

14. R00485 (L-Asparagine+H2O<=>L-Aspartate+Ammonia)
   L-Asparagine + H2O <=> Ammonia + L-Aspartate  (C 00001)
   Genes: lp_2738

15. R01397 (Carbamoylphosphate+L-Aspartate<=>Orthophosphate+N-Carbamoyl-L-aspartate)
   Carbamoyl phosphate + L-Aspartate <=> N-Carbamoyl-L-aspartate + Orthophosphate  (C 00001)
   Genes: lp_2703

16. R01954 (ATP+L-Citrulline+L-Aspartate<=>AMP+Diphosphate+N-(L-Arginino)succinate)
   L-Citrulline + L-Aspartate + ATP <=> N-(L-Arginino)succinate + AMP + Diphosphate  (C 00001)
   Genes: lp_0775

17. R00491 (L-Aspartate<=>D-Aspartate)
   L-Aspartate <=> D-Aspartate  (C 00001)
   Genes: lp_1523

18. R00483 (ATP+L-Aspartate+Ammonia<=>AMP+Diphosphate+L-Asparagine)
   Ammonia + L-Aspartate + ATP <=> L-Asparagine + AMP + Diphosphate  (C 00001)
   Genes: lp_0957 or lp_3085 or lp_0980

Genes: lp_2723, lp_2703, lp_3335, lp_0822, lp_1169, lp_1581, lp_2701, lp_2700, lp_0527, lp_1783, lp_0526, lp_1784, lp_0980, lp_3085, lp_2725, lp_0481, lp_0073, lp_0775, lp_3092, lp_3420, lp_3269, lp_2830, lp_0776, lp_1523, lp_2738, lp_0957

Subsystem: Alanine, aspartate and glutamate metabolism